Terpenoid backbone biosynthesis in Citrobacter koseri (metagenomic species pangenome msp_1432)
Subsystem of Gut microbiome atlas model msp_1432, a genome-scale metabolic model of Citrobacter koseri (metagenomic species pangenome msp_1432). It holds 12 reactions.
The model file names no subsystems; reactions are grouped by the subsystem or pathway that their identifiers have in BiGG, VMH, KEGG or MetaCyc, so a group may be only a fragment of its pathway.

reaction | equation | compartment | EC | gene rule | PMID
rxn01500: (R)-Mevalonate:NAD+ oxidoreductase (CoA-acetylating) | 2 NAD + CoA + Mevalonic acid <-> 2 NADH + 2 H+ + HMG-CoA | cytosol | 1.1.1.88 | - | -
rxn02322: ATP:(R)-5-phosphomevalonate phosphotransferase | ATP + 5-phosphomevalonate <-> ADP + 5-diphosphomevalonate | cytosol | 2.7.4.2 | - | -
rxn00829: ATP:(R)-5-diphosphomevalonate carboxy-lyase (dehydrating) | ATP + 5-diphosphomevalonate -> ADP + Phosphate + CO2 + Isopentenyldiphosphate | cytosol | 4.1.1.33 | - | -
rxn00830: Isopentenyl-diphosphate delta3-delta2-isomerase | Isopentenyldiphosphate <-> DMAPP | cytosol | 5.3.3.2 | - | -
rxn01213: Dimethylallyl-diphosphate:isopentenyl-diphosphate | Isopentenyldiphosphate + DMAPP -> PPi + Geranyldiphosphate | cytosol | 2.5.1.1, 2.5.1.10, 2.5.1.29 | - | -
rxn01466: Geranyl-diphosphate:isopentenyl-diphosphate geranyltrans-transferase | Isopentenyldiphosphate + Geranyldiphosphate -> PPi + Farnesyldiphosphate | cytosol | 2.5.1.1, 2.5.1.10, 2.5.1.29 | - | -
rxn01486: trans,trans-Farnesyl-diphosphate:isopentenyl-diphosphate | Isopentenyldiphosphate + Farnesyldiphosphate -> PPi + Geranylgeranyl diphosphate | cytosol | 2.5.1.29 | - | -
rxn13477: Hexaprenyl-pyrophosphate-synthase | 3 Isopentenyldiphosphate + Farnesyldiphosphate -> 3 PPi + all-trans-Hexaprenyl diphosphate | cytosol | 2.5.1.83 | - | -
rxn04308: di-trans,poly-cis-Decaprenyl-diphosphate:isopentenyl-diphosphate | 7 Isopentenyldiphosphate + trans,trans,cis-Geranylgeranyl diphosphate -> 7 PPi + Bactoprenyl diphosphate | cytosol | 2.5.1.31 | - | -
rxn14070: (E)-4-hydroxy-3-methylbut-2-en-1-yl-diphosphate:oxidized ferredoxinoxidoreductase (hydrating) | 2-C-methyl-D-erythritol2-4-cyclodiphosphate + 2 Reducedferredoxin <-> H2O + 1-Hydroxy-2-methyl-2-butenyl 4-diphosphate + 2 Oxidizedferredoxin | cytosol | 1.17.7.1 | - | -
rxn04113: isopentenyl-diphosphate:NAD(P)+ oxidoreductase | NADPH + H+ + 1-Hydroxy-2-methyl-2-butenyl 4-diphosphate -> H2O + NADP + Isopentenyldiphosphate | cytosol | 1.17.1.2 | - | -
rxn08352: 1-hydroxy-2-methyl-2-(E)-butenyl 4-diphosphate reductase (dmpp) | NADH + H+ + 1-Hydroxy-2-methyl-2-butenyl 4-diphosphate -> H2O + NAD + DMAPP | cytosol | 1.17.1.2 | - | -